One subsystem of HOT1A3_BlastKOALA_KEGG_gapfill_model_SEED_model (wosnat/HOT1A3-model), a genome-scale metabolic model of an organism or community that the file does not name: 17 reactions and 11 genes.
The model file names no subsystems; reactions are grouped by the subsystem or pathway that their identifiers have in BiGG, VMH, KEGG or MetaCyc, so a group may be only a fragment of its pathway.

reaction | equation | compartment | EC | gene rule | PMID
2 3 Dihydroxy 3 methylpentanoate NADP plus oxidoreductase isomerizing | NADP + 2,3-Dihydroxy-3-methylvalerate <=> NADPH + H+ + (R)-3-Hydroxy-3-methyl-2-oxopentanoate | cytosol_0 | 1.1.1.86 | ACZ81_RS19620 | -
(S)-2-Aceto-2-hydroxybutanoate:NADP+ oxidoreductase (isomerizing) | 2-Aceto-2-hydroxybutanoate <=> (R)-3-Hydroxy-3-methyl-2-oxopentanoate | cytosol_0 | 1.1.1.86, 5.4.99.3 | ACZ81_RS19620 | -
L-Valine:pyruvate aminotransferase | Pyruvate + L-Valine <=> L-Alanine + 3-Methyl-2-oxobutanoate | cytosol_0 | 2.6.1.66 | ACZ81_RS11240 | -
acetyl CoA 3 methyl 2 oxobutanoate C acetyltransferase thioester hydrolysing carboxymethyl forming | H2O + Acetyl-CoA + 3-Methyl-2-oxobutanoate => CoA + H+ + 2-Isopropylmalate | cytosol_0 | 2.3.3.13, 4.1.3.12 | ACZ81_RS04565 | -
2-Isopropylmalate hydro-lyase | 2-Isopropylmalate <=> H2O + 2-Isopropylmaleate | cytosol_0 | 4.2.1.33 | ACZ81_RS04555 or ACZ81_RS04550 | -
3-Isopropylmalate hydro-lyase | 3-Isopropylmalate <=> H2O + 2-Isopropylmaleate | cytosol_0 | 4.2.1.33 | ACZ81_RS04550 or ACZ81_RS04555 | -
3-Isopropylmalate:NAD+ oxidoreductase | NAD + 3-Isopropylmalate <=> NADH + H+ + 2-isopropyl-3-oxosuccinate | cytosol_0 | 1.1.1.85 | ACZ81_RS04560 | -
2-Oxo-4-methyl-3-carboxypentanoate decarboxylation | H+ + 2-isopropyl-3-oxosuccinate => CO2 + 4MOP | cytosol_0 | - | unknown gene | -
L-Isoleucine:NAD+ oxidoreductase(deaminating) | H2O + NAD + L-Isoleucine <=> NADH + NH3 + H+ + 3MOP | cytosol_0 | 1.4.1.9 | ACZ81_RS05505 | -
2 3 Dihydroxy 3 methylpentanoate hydro lyase | 2,3-Dihydroxy-3-methylvalerate => H2O + 3MOP | cytosol_0 | 4.2.1.9 | ACZ81_RS19600 | -
2R 3S 3 methylmalate NAD plus oxidoreductase | NADH + CO2 + 2-Oxobutyrate <=> NAD + D-erythro-3-Methylmalate | cytosol_0 | 1.1.1.85 | ACZ81_RS04560 | -
rxn02751 | H2O + Citraconate <=> D-erythro-3-Methylmalate | cytosol_0 | - | ACZ81_RS04550 or ACZ81_RS04555 | -
2 Methylmalate hydro lyase | D-Citramalate <=> H2O + Citraconate | cytosol_0 | 4.2.1.35 | ACZ81_RS04555 or ACZ81_RS04550 | -
2 3 Dihydroxy 3 methylbutanoate NADP plus oxidoreductase isomerizing | NADP + 2,3-Dihydroxy-isovalerate <=> NADPH + H+ + 2-Oxo-3-hydroxyisovalerate | cytosol_0 | 1.1.1.86 | ACZ81_RS19620 | -
(S)-2-Acetolactate methylmutase | (2S)-2-hydroxy-2-methyl-3-oxobutanoate <=> 2-Oxo-3-hydroxyisovalerate | cytosol_0 | 1.1.1.86, 5.4.99.3 | ACZ81_RS19620 | -
pyruvate 2 oxobutanoate acetaldehydetransferase decarboxylating | Pyruvate + H+ + 2-Oxobutyrate => CO2 + 2-Aceto-2-hydroxybutanoate | cytosol_0 | 2.2.1.6 | ACZ81_RS02230 or ACZ81_RS02225 or ACZ81_RS18265 | -
pyruvate pyruvate acetaldehydetransferase decarboxylating | 2 Pyruvate + H+ => CO2 + (2S)-2-hydroxy-2-methyl-3-oxobutanoate | cytosol_0 | 2.2.1.6, 4.1.3.18 | ACZ81_RS02225 or ACZ81_RS18265 or ACZ81_RS02230 | -

Subsystem: Valine, leucine and isoleucine biosynthesis